# Cardiolipin Biosynthesis CL(12:0/i-16:0/a-17:0/18:2(9Z,11Z)) (SMP0194263)

Organism: Homo sapiens
Category: Metabolite Pathway / Metabolic

## Summary
Cardiolipin (CL) is an important component of the inner mitochondrial membrane where it constitutes about 20% of the total lipid composition. It is essential for the optimal function of numerous enzymes that are involved in mitochondrial energy metabolism (Wikipedia). Cardiolipin biosynthesis occurs mainly in the mitochondria, but there also exists an alternative synthesis route for CDP-diacylglycerol that takes place in the endoplasmic reticulum. This second route may supplement this pathway. All membrane-localized enzymes are coloured dark green in the image. First, dihydroxyacetone phosphate (or glycerone phosphate) from glycolysis is used by the cytosolic enzyme glycerol-3-phosphate dehydrogenase [NAD(+)] to synthesize sn-glycerol 3-phosphate. Second, the mitochondrial outer membrane enzyme glycerol-3-phosphate acyltransferase esterifies an acyl-group to the sn-1 position of sn-glycerol 3-phosphate to form 1-acyl-sn-glycerol 3-phosphate (lysophosphatidic acid or LPA). Third, the enzyme 1-acyl-sn-glycerol-3-phosphate acyltransferase converts LPA into phosphatidic acid (PA or 1,2-diacyl-sn-glycerol 3-phosphate) by esterifying an acyl-group to the sn-2 position of the glycerol backbone. PA is then transferred to the inner mitochondrial membrane to continue cardiolipin synthesis. Fourth, magnesium-dependent phosphatidate cytidylyltransferase catalyzes the conversion of PA into CDP-diacylglycerol. Fifth, CDP-diacylglycerol--glycerol-3-phosphate 3-phosphatidyltransferase synthesizes phosphatidylglycerophosphate (PGP). Sixth, phosphatidylglycerophosphatase and protein-tyrosine phosphatase dephosphorylates PGP to form phosphatidylglycerol (PG). Last, cardiolipin synthase catalyzes the synthesis of cardiolipin by transferring a phosphatidyl group from a second CDP-diacylglycerol to PG. It requires a divalent metal cation cofactor.

## Reactions among these elements
1. Dihydroxyacetone phosphate + NADH => Glycerol 3-phosphate + NAD; catalyst: Glycerol-3-phosphate dehydrogenase [NAD(+)], cytoplasmic (GPD1)
2. Lauroyl-CoA + Glycerol 3-phosphate => Coenzyme A + LysoPA(12:0/0:0); catalyst: Glycerol-3-phosphate acyltransferase (GPAM), glycerol-3-phosphate acyltransferase

## Proteins
Glycerol-3-phosphate dehydrogenase [NAD(+)], cytoplasmic (GPD1, P21695); 1-Acyl-sn-glycerol-3-phosphate acyltransferase epsilon (AGPAT5, Q9NUQ2); Phosphatidate cytidylyltransferase 2 (CDS2, O95674); CDP-diacylglycerol--glycerol-3-phosphate 3-phosphatidyltransferase, mitochondrial (PGS1, Q32NB8); Phosphatidylglycerophosphatase and protein-tyrosine phosphatase 1 (PTPMT1, Q8WUK0); Cardiolipin synthase (CRLS1, Q9UJA2); Glycerol-3-phosphate acyltransferase

## Genes in the diagram
GPAM

## Metabolites
CDP-DG(a-17:0/18:2(9Z,11Z)); Coenzyme A; Cytidine monophosphate; Cytidine triphosphate; Dihydroxyacetone phosphate; Glycerol 3-phosphate; Hydrogen Ion; Isohexadecanoyl-CoA; Lauroyl-CoA; LysoPA(12:0/0:0); NAD; NADH; PG(16:0/16:0); Phosphate; Pyrophosphate; Water

## References
PMID 16678169, PMID 21173190, PMID 22409430, PMID 18238778, PMID 16460752, PMID 24549054, PMID 7772607, PMID 14702039, PMID 17974005